# Cardiolipin Biosynthesis CL(i-14:0/i-15:0/a-25:0/a-17:0)[rac] (PW538756)

Organism: Mus musculus
Category: Metabolic
Propagated by homology from PW450096

## Description
Cardiolipin (CL) is an important component of the inner mitochondrial membrane where it constitutes about 20% of the total lipid composition. It is essential for the optimal function of numerous enzymes that are involved in mitochondrial energy metabolism (Wikipedia). Cardiolipin biosynthesis occurs mainly in the mitochondria, but there also exists an alternative synthesis route for CDP-diacylglycerol that takes place in the endoplasmic reticulum. This second route may supplement this pathway. All membrane-localized enzymes are coloured dark green in the image. First, dihydroxyacetone phosphate (or glycerone phosphate) from glycolysis is used by the cytosolic enzyme glycerol-3-phosphate dehydrogenase [NAD(+)] to synthesize sn-glycerol 3-phosphate. Second, the mitochondrial outer membrane enzyme glycerol-3-phosphate acyltransferase esterifies an acyl-group to the sn-1 position of sn-glycerol 3-phosphate to form 1-acyl-sn-glycerol 3-phosphate (lysophosphatidic acid or LPA). Third, the enzyme 1-acyl-sn-glycerol-3-phosphate acyltransferase converts LPA into phosphatidic acid (PA or 1,2-diacyl-sn-glycerol 3-phosphate) by esterifying an acyl-group to the sn-2 position of the glycerol backbone. PA is then transferred to the inner mitochondrial membrane to continue cardiolipin synthesis. Fourth, magnesium-dependent phosphatidate cytidylyltransferase catalyzes the conversion of PA into CDP-diacylglycerol. Fifth, CDP-diacylglycerol--glycerol-3-phosphate 3-phosphatidyltransferase synthesizes phosphatidylglycerophosphate (PGP). Sixth, phosphatidylglycerophosphatase and protein-tyrosine phosphatase dephosphorylates PGP to form phosphatidylglycerol (PG). Last, cardiolipin synthase catalyzes the synthesis of cardiolipin by transferring a phosphatidyl group from a second CDP-diacylglycerol to PG. It requires a divalent metal cation cofactor.

## Reactions among these elements
1. Dihydroxyacetone phosphate + NADH => Glycerol 3-phosphate + NAD; enzyme: Glycerol-3-phosphate dehydrogenase [NAD(+)], cytoplasmic (Gpd1)
2. Isotetradecanoyl-CoA + Glycerol 3-phosphate => Coenzyme A + LysoPA(i-14:0/0:0); enzyme: Glycerol-3-phosphate acyltransferase
3. LysoPA(i-14:0/0:0) + Isopentadecanoyl-CoA => PA(i-14:0/i-15:0) + Coenzyme A; enzyme: 1-Acyl-sn-glycerol-3-phosphate acyltransferase epsilon
4. Cytidine triphosphate + PA(i-14:0/i-15:0) => Pyrophosphate + CDP-DG(i-14:0/i-15:0); enzyme: Phosphatidate cytidylyltransferase 2
5. CDP-DG(i-14:0/i-15:0) + Glycerol 3-phosphate => PGP(i-14:0/i-15:0) + Cytidine monophosphate; enzyme: CDP-diacylglycerol--glycerol-3-phosphate 3-phosphatidyltransferase, mitochondrial

## Proteins
Glycerol-3-phosphate dehydrogenase [NAD(+)], cytoplasmic (Gpd1, P13707); Glycerol-3-phosphate dehydrogenase [NAD(+)], cytoplasmic (Gpd1, Q5DTS5); 1-Acyl-sn-glycerol-3-phosphate acyltransferase epsilon (Agpat5, Q9D1E8); 1-acyl-sn-glycerol-3-phosphate acyltransferase epsilon (Agpat5, Q8CGN6); Phosphatidate cytidylyltransferase 2 (Cds2, Q99L43); Phosphatidate cytidylyltransferase 2 (Cds2, Q6NSU1); CDP-diacylglycerol--glycerol-3-phosphate 3-phosphatidyltransferase, mitochondrial (Pgs1, Q8BHF7); CDP-diacylglycerol--glycerol-3-phosphate 3-phosphatidyltransferase, mitochondrial (Pgs1, Q8R4R7); Phosphatidylglycerophosphatase and protein-tyrosine phosphatase 1 (Ptpmt1, Q66GT5); Phosphatidylglycerophosphatase and protein-tyrosine phosphatase 1 (Ptpmt1, Q9D622); Glycerol-3-phosphate acyltransferase; Cardiolipin synthase

## Genes in the diagram
Gpam, Crls1

## Metabolites
CDP-DG(a-25:0/a-17:0); CDP-DG(i-14:0/i-15:0); Coenzyme A; Cytidine monophosphate; Cytidine triphosphate; Dihydroxyacetone phosphate; Glycerol 3-phosphate; Hydrogen Ion; Isopentadecanoyl-CoA; Isotetradecanoyl-CoA; LysoPA(i-14:0/0:0); NAD; NADH; PA(i-14:0/i-15:0); PG(16:0/16:0); PGP(i-14:0/i-15:0); Phosphate; Pyrophosphate; Water